L-selenocysteine biosynthesis I (bacteria) in an organism or community that the file does not name
Subsystem of output_orthofinder_from_UTI89 (PaulineGHG/aucomana), a genome-scale metabolic model of an organism or community that the file does not name. It holds 3 reactions and 3 genes.

1. selenophosphate synthase (2.7.9.3-RXN)
   H2O + selenide + ATP → selenophosphate + phosphate + AMP  (cytosol)
   Genes: LF82_2113

2. L-seryl-tRNA(Sec) selenium transferase (2.9.1.1-RXN)
   selenophosphate + an L-seryl-[tRNAsec] → phosphate + an L-selenocysteinyl-[tRNAsec]  (cytosol)
   Genes: LF82_2110

3. seryl-tRNA synthetase (RXN0-2161)
   a tRNAsec + L-serine + ATP → an L-seryl-[tRNAsec] + diphosphate + AMP  (cytosol)
   Genes: LF82_2118